Pentose phosphate pathway in Lactobacillus paracasei BD II
Subsystem of AGORA2 Lactobacillus paracasei BD II, a genome-scale metabolic model of Lactobacillus paracasei BD II, version 2.01. It holds 22 reactions and 53 genes.
Reactions are grouped by the subsystem they have in other AGORA2 strains.

1. Deoxyribokinase, EC 2.7.1.15
   ATP + 2-deoxy-D-ribose → 2-deoxy-D-ribose 5-phosphate(2-) + ADP + H+  (cytoplasm)
   Genes: WP_003604260.1 or LCBD_RS01600

2. 2-Deoxy-D-ribose-5-phosphate acetaldehyde-lyase, EC 4.1.2.4
   2-deoxy-D-ribose 5-phosphate(2-) ⇌ Acetaldehyde + Glyceraldehyde 3-phosphate  (cytoplasm)
   Genes: LCBD_RS00040 or LCBD_RS01340 or LCBD_RS03085 or WP_003586807.1 or WP_003563340.1

3. 2-dehydro-3-deoxy-D-gluconate-6-phosphate, EC 4.1.2.14
   2-Dehydro-3-deoxy-D-gluconate 6-phosphate ⇌ Glyceraldehyde 3-phosphate + Pyruvate  (cytoplasm)
   Genes: 998820.3.2835_1.peg or 998820.3.49_1.peg

4. 2-Deoxy-D-Ribose 1-Phosphate 1, 5-Phosphomutase Ec:5.4.2.7
   2-Deoxy-D-ribose 1-phosphate ⇌ 2-deoxy-D-ribose 5-phosphate(2-)  (cytoplasm)
   Genes: WP_012491923.1 or LCBD_RS01345 or LCBD_RS12280 or WP_003577427.1

5. beta-D-Glucose-6-phosphateNADP+ 1-oxoreductase, EC 1.1.1.49
   beta-D-glucose 6-phosphate + NADP+ ⇌ 6-phospho-D-glucono-1,5-lactone + H+ + NADPH  (cytoplasm)
   Genes: 998820.3.827_46.peg

6. 6-Phosphogluconolactonase, EC 3.1.1.31
   6-phospho-D-glucono-1,5-lactone + H2O → 6-Phospho-D-gluconate + H+  (cytoplasm)
   Genes: 998820.3.973_32.peg

7. Phosphogluconate Dehydrogenase, EC 1.1.1.351, 1.1.1.44
   6-Phospho-D-gluconate + NADP+ → CO2 + NADPH + D-ribulose 5-phosphate(2-)  (cytoplasm)
   Genes: 998820.3.1867_18.peg or 998820.3.224_18.peg

8. Ribulose 5-Phosphate 3-Epimerase, EC 5.1.3.1
   D-ribulose 5-phosphate(2-) ⇌ D-xylulose 5-phosphate(2-)  (cytoplasm)
   Genes: LCBD_RS08915 or WP_003564711.1 or LCBD_RS14230 or WP_003576744.1 or WP_003575756.1_A or LCBD_RS10795 or WP_003575756.1_B or LCBD_RS10585

9. D-Xylulose 5-phosphate D-glyceraldehyde-3-phosphate-lyase, EC 4.1.2.22
   phosphate + D-xylulose 5-phosphate(2-) → Acetyl phosphate + Glyceraldehyde 3-phosphate + H2O  (cytoplasm)
   Genes: LCBD_RS00825 or LCBD_RS14265 or WP_003562849.1 or WP_012492114.1

10. Ribose-5-Phosphate Isomerase, EC 5.3.1.6
   alpha-D-Ribose 5-phosphate ⇌ D-ribulose 5-phosphate(2-)  (cytoplasm)
   Genes: 998820.3.2466_39.peg or 998820.3.2838_39.peg or 998820.3.2890_39.peg

11. glucose 6-phosphate dehydrogenase
   D-Glucose 6-phosphate + NADP+ → 6-phospho-D-glucono-1,5-lactone + H+ + NADPH  (cytoplasm)
   Genes: 998820.3.827_46.peg

12. gluconokinase, EC 2.7.1.12
   ATP + D-gluconate → 6-Phospho-D-gluconate + ADP + H+  (cytoplasm)
   Genes: LCBD_RS01125 or LCBD_RS01125

13. beta-D-Glucose:NAD+ 1-oxoreductase, EC 1.1.1.47
   beta D-glucose + NAD+ ⇌ Gluconolactone + H+ + NADH  (cytoplasm)
   Genes: 998820.3.2325_16.peg

14. beta-D-Glucose:NADP+ 1-oxoreductase, EC 1.1.1.47
   beta D-glucose + NADP+ ⇌ Gluconolactone + H+ + NADPH  (cytoplasm)
   Genes: 998820.3.2325_16.peg

15. ATP:Sedoheptulose 1-Phosphotransferase, EC 2.7.1.3
   Sedoheptulose + ATP ⇌ Sedoheptulose 1-phosphate + ADP + H+  (cytoplasm)
   Genes: LCBD_RS10460

16. ATPSedoheptulose 7-phosphate 1-phosphotransferase, EC 2.7.1.11
   ATP + Sedoheptulose 7-phosphate → ADP + H+ + Sedoheptulose 1,7-bisphosphate  (cytoplasm)
   Genes: LCBD_RS07685 or LCBD_RS06935

17. Sedoheptulose 1,7-bisphosphate D-glyceraldehyde-3-phosphate-lyase, EC 4.1.2.13
   Sedoheptulose 1,7-bisphosphate ⇌ Dihydroxyacetone phosphate + D-Erythrose 4-phosphate  (cytoplasm)
   Genes: LCBD_RS02110 or LCBD_RS01930 or LCBD_RS01105 or LCBD_RS01715 or LCBD_RS14380 or LCBD_RS02460

18. Phosphopentomutase, EC 5.4.2.-, 5.4.2.2, 5.4.2.7
   alpha-D-Ribose 1-phosphate ⇌ alpha-D-Ribose 5-phosphate  (cytoplasm)
   Genes: LCBD_RS01345 or WP_012491923.1 or LCBD_RS12280 or WP_003577427.1 or WP_014566485.1 or LCBD_RS05585

19. Phosphoribosylpyrophosphate Synthetase, EC 2.7.6.1
   ATP + alpha-D-Ribose 5-phosphate ⇌ AMP + H+ + 5-Phospho-alpha-D-ribose 1-diphosphate  (cytoplasm)
   Genes: LCBD_RS13380 or WP_012492221.1 or WP_003567718.1 or LCBD_RS15095

20. Ribokinase, EC 2.7.1.15
   ATP + D-ribose → ADP + H+ + alpha-D-Ribose 5-phosphate  (cytoplasm)
   Genes: LCBD_RS01600 or WP_003604260.1

21. D-Ribulokinase, EC 2.7.1.47
   ATP + D-ribulose → ADP + H+ + D-ribulose 5-phosphate(2-)  (cytoplasm)
   Genes: LCBD_RS01550 or WP_012490901.1

22. Xylulokinase, EC 2.7.1.17
   ATP + D-xylulose → ADP + H+ + D-xylulose 5-phosphate(2-)  (cytoplasm)
   Genes: LCBD_RS14310 or LCBD_RS01960